Clostridium_butyricum_strain_KNU-L09_SEED_model (Waschina/gapseqEval): Ubiquinone and other terpenoid-quinone biosynthesis
Organism: Clostridium butyricum
11 reactions and 10 genes.
The model file names no subsystems; reactions are grouped by the subsystem or pathway that their identifiers have in BiGG, VMH, KEGG or MetaCyc, so a group may be only a fragment of its pathway.

reaction | equation | compartment | EC | gene rule | PMID
rxn00527_c0: L-Tyrosine:2-oxoglutarate aminotransferase | 2-Oxoglutarate + L-Tyrosine <=> L-Glutamate + p-hydroxyphenylpyruvate | cytosol_0 | 2.6.1.1, 2.6.1.5, 2.6.1.57 | (fig|1492.48.peg.1195 or fig|1492.48.peg.901 or fig|1492.48.peg.2214 or fig|1492.48.peg.1118 or fig|1492.48.peg.1544 or fig|1492.48.peg.2228 or fig|1492.48.peg.1103 or fig|1492.48.peg.1077) or fig|1492.48.peg.1118 or (unknown gene and (fig|1492.48.peg.1883 or fig|1492.48.peg.2759)) | -
rxn03397_c0 | S-Adenosyl-L-methionine + 2-Octaprenyl-6-methoxy-1,4-benzoquinone => 2-Octaprenyl-3-methyl-6-methoxy-1,4-benzoquinone + S-Adenosyl-homocysteine + H+ | cytosol_0 | 2.1.1.201 | unknown gene | -
rxn04139_c0: 2 Octaprenyl 3 methyl 6 methoxy 1 4 benzoquinone NADPH2 oxygen oxidoreductase | O2 + NADPH + H+ + 2-Octaprenyl-3-methyl-6-methoxy-1,4-benzoquinone => NADP + H2O + 2-Octaprenyl-3-methyl-5-hydroxy-6-methoxy-1,4-benzoquinone | cytosol_0 | 1.14.13.- | unknown gene | -
rxn11946_c0: 3-demethylubiquinone-9 3-o-methyltransferase | S-Adenosyl-L-methionine + 2-Octaprenyl-3-methyl-5-hydroxy-6-methoxy-1,4-benzoquinone => Ubiquinone-8 + H+ + S-Adenosyl-homocysteine | cytosol_0 | 2.1.1.64 | unknown gene | -
rxn03395_c0: S adenosyl L methionine 3 all trans octaprenylbenzene 1 2 diol 2 O methyltransferase | 2-Octaprenyl-6-hydroxyphenol + S-Adenosyl-L-methionine => 2-Octaprenyl-6-methoxyphenol + H+ + S-Adenosyl-homocysteine | cytosol_0 | 2.1.1.222 | unknown gene | -
rxn00966_c0: chorismate pyruvate-lyase (4-hydroxybenzoate-forming) | Chorismate => Pyruvate + 4-Hydroxybenzoate | cytosol_0 | 4.1.3.40 | unknown gene | -
rxn03893_c0: all trans octaprenyl diphosphate 4 hydroxybenzoate 3 octaprenyltransferase | Farnesylfarnesylgeraniol + 4-Hydroxybenzoate => H+ + 3-Octaprenyl-4-hydroxybenzoate + PPi | cytosol_0 | 2.5.1.-, 2.5.1.39 | unknown gene | -
rxn03393_c0: 3 octaprenyl 4 hydroxybenzoate carboxy lyase | 3-Octaprenyl-4-hydroxybenzoate + H+ => 2-Octaprenylphenol + CO2 | cytosol_0 | 4.1.1.- | unknown gene | -
rxn02832_c0: 1R 6R 6 hydroxy 2 succinylcyclohexa 2 4 diene 1 carboxylate hydrolyase 2 succinylbenzoate forming | SHCHC => Succinylbenzoate + H2O | cytosol_0 | 4.2.1.113 | unknown gene | -
rxn02831_c0: O-Succinylbenzoate:CoA ligase (AMP-forming) | Succinylbenzoate + ATP + CoA => H+ + Succinylbenzoyl-CoA + PPi + AMP | cytosol_0 | 6.2.1.26 | unknown gene | -
rxn01258_c0: Chorismate hydroxymutase | Chorismate => Isochorismate | cytosol_0 | 5.4.4.2, 5.4.99.6 | unknown gene | -